iCBI665 (debolina27/UCYN-A-symbiosis-metabolic-modeling): Purine metabolism
Organism: an organism or community that the file does not name
29 reactions and 19 genes.
The model file names no subsystems; reactions are grouped by the subsystem or pathway that their identifiers have in BiGG, VMH, KEGG or MetaCyc, so a group may be only a fragment of its pathway.

1. ATP:sulfate adenylyltransferase (rxn00379), EC 2.7.7.4
   H+ + ATP + Sulfate => PPi + APS  (cytosol)
   Genes: UCYN_08060 and UCYN_01910

2. ATP:adenylylsulfate 3'-phosphotransferase (rxn00361), EC 2.7.1.25
   APS + ATP => 3-phosphoadenylylsulfate + H+ + ADP  (cytosol)
   Genes: UCYN_07690

3. Ribonucleotide reductase: ADP (rxn05231), EC 1.17.4.1
   trdrd + ADP => H2O + dADP + trdox  (cytosol)
   Genes: UCYN_04220 and UCYN_12420

4. ATP:nucleoside-diphosphate phosphatransferase (rxn00839), EC 2.7.4.6
   ATP + dADP <=> dATP + ADP  (cytosol)
   Genes: UCYN_12360

5. ATP:AMP phosphotransferase (rxn01127), EC 2.7.4.11, 2.7.4.3
   dAMP + ATP <=> ADP + dADP  (cytosol)
   Genes: UCYN_10460

6. ATP:AMP phosphotransferase (rxn00097), EC 2.7.4.3
   AMP + ATP <=> 2 ADP  (cytosol)
   Genes: UCYN_10460

7. Adenosine 5'-monophosphate phosphohydrolase (rxn00132), EC 3.1.3.5
   AMP + H2O => Phosphate + Adenosine + H+  (cytosol)
   Genes: UCYN_03450

8. Adenosine aminohydrolase (rxn01137), EC 3.5.4.4
   H+ + H2O + Adenosine => Inosine + NH3  (cytosol)
   Genes: UCYN_09050

9. AMP:pyrophosphate phosphoribosyltransferase (rxn00139), EC 2.4.2.7, 2.4.2.8
   PRPP + Adenine => PPi + AMP  (cytosol)
   Genes: UCYN_04810

10. ATP:nucleoside-diphosphate phosphatransferase (rxn00237), EC 2.7.4.6
   GDP + ATP <=> ADP + GTP  (cytosol)
   Genes: UCYN_12360

11. ATP:GTP 3'-pyrophosphotransferase (rxn00303), EC 2.7.6.5
   GTP + ATP => Guanosine 5'-triphosphate,3'-diphosphate + AMP  (cytosol)
   Genes: UCYN_00660

12. ATP:nucleoside-diphosphate phosphatransferase (rxn02517), EC 2.7.4.6
   ATP + dIDP <=> ADP + dITP  (cytosol)
   Genes: UCYN_12360

13. ATP phosphohydrolase (protein-secreting) (rxn00062), EC 3.6.1.15, 3.6.1.3, 3.6.1.5
   H2O + ATP => Phosphate + H+ + ADP  (cytosol)
   Genes: UCYN_10090 and UCYN_07150

14. GMP:pyrophosphate phosphoribosyltransferase (rxn00915), EC 2.4.2.22, 2.4.2.7, 2.4.2.8
   Guanine + PRPP => PPi + GMP  (cytosol)
   Genes: UCYN_04810

15. ATP:(d)GMP phosphotransferase (rxn00239), EC 2.7.4.8
   GMP + ATP => ADP + GDP  (cytosol)
   Genes: UCYN_07300

16. 5'-nucleotidase (GMP) (rxn00913), EC 3.1.3.5
   H2O + GMP => Guanosine + Phosphate + H+  (cytosol)
   Genes: UCYN_03450

17. 5'-nucleotidase (dGMP) (rxn01445), EC 3.1.3.5
   dGMP + H2O => Phosphate + H+ + Deoxyguanosine  (cytosol)
   Genes: UCYN_03450

18. 2'-Deoxyadenosine 5'-monophosphate phosphohydrolase (rxn01507), EC 3.1.3.5
   dAMP + H2O => Deoxyadenosine + Phosphate + H+  (cytosol)
   Genes: UCYN_03450

19. Deoxyadenosine aminohydrolase (rxn01858), EC 3.5.4.4
   Deoxyadenosine + H+ + H2O => Deoxyinosine + NH3  (cytosol)
   Genes: UCYN_09050

20. ATP:(d)GMP phosphotransferase (rxn01509), EC 2.7.4.12, 2.7.4.8
   dGMP + ATP <=> ADP + dGDP  (cytosol)
   Genes: UCYN_07300

21. ATP:nucleoside-diphosphate phosphatransferase (rxn01353), EC 2.7.4.6
   ATP + dGDP <=> dGTP + ADP  (cytosol)
   Genes: UCYN_12360

22. Guanosine-3',5'-bis(diphosphate) 3'-pyrophosphohydrolase (rxn00242), EC 3.1.7.2
   H2O + Guanosine 3',5'-bis(diphosphate) => PPi + GDP  (cytosol)
   Genes: UCYN_00660

23. Ribonucleotide reductase: GDP (rxn05233), EC 1.17.4.1
   trdrd + GDP => trdox + H2O + dGDP  (cytosol)
   Genes: UCYN_04220 and UCYN_12420

24. IMP:NAD+ oxidoreductase (rxn00834), EC 1.1.1.205
   NAD + IMP + H2O => XMP + H+ + NADH  (cytosol)
   Genes: UCYN_06390

25. Xanthosine-5'-phosphate:ammonia ligase (AMP-forming) (rxn00916), EC 6.3.4.1, 6.3.5.2
   XMP + ATP + NH3 => PPi + AMP + GMP + H+  (cytosol)
   Genes: UCYN_02860

26. Xanthosine-5'-phosphate:L-glutamine amido-ligase (AMP-forming) (rxn00917), EC 6.3.5.2
   L-Glutamine + H2O + XMP + ATP => L-Glutamate + PPi + GMP + AMP + H+  (cytosol)
   Genes: UCYN_02860

27. Xanthosine 5'-phosphate phosphohydrolase (rxn01961), EC 3.1.3.5
   H2O + XMP => Phosphate + H+ + Xanthosine  (cytosol)
   Genes: UCYN_03450

28. IMP cyclohydrolase (rxn00832), EC 2.1.2.3, 3.5.4.10
   IMP + H2O <=> FAICAR  (cytosol)
   Genes: UCYN_01280 and UCYN_05340

29. 5-formaminoimidazole-4-carboxamide-1-beta-D-ribofuranosyl (rxn04784), EC 6.3.4.-, 6.3.4.23
   ATP + AICAR + Formate => Phosphate + FAICAR + ADP  (cytosol)
   Genes: UCYN_09980